Organism: Bos taurus
Category: Metabolic
Propagated by homology from PW044131

## Summary
A triglyceride (TG, triacylglycerol, TAG, or triacylglyceride) is an ester derived from glycerol and three fatty acids. Triglycerides are the main constituents of body fat in humans and other animals, as well as vegetable fat. They are also present in the blood to enable the bidirectional transference of adipose fat and blood glucose from the liver, and are a major component of human skin oils. (Wikipedia) De novo biosynthesis of triglycerides is also known as the phosphatidic acid pathway, and it is mainly associated with the liver and adipose tissue. All membrane-localized enzymes are coloured dark green in the image. First, dihydroxyacetone phosphate (or glycerone phosphate) from glycolysis is used by the cytosolic enzyme glycerol-3-phosphate dehydrogenase [NAD(+)] to synthesize sn-glycerol 3-phosphate. Second, the mitochondrial outer membrane enzyme glycerol-3-phosphate acyltransferase esterifies an acyl-group to the sn-1 position of sn-glycerol 3-phosphate to form 1-acyl-sn-glycerol 3-phosphate (lysophosphatidic acid or LPA). The next three steps are localized to the endoplasmic reticulum membrane. The enzyme 1-acyl-sn-glycerol-3-phosphate acyltransferase converts LPA into phosphatidic acid (1,2-diacyl-sn-glycerol 3-phosphate) by esterifying an acyl-group to the sn-2 position of the glycerol backbone. Next, magnesium-dependent phosphatidate phosphatase catalyzes the conversion of phosphatidic acid into diacylglycerol. Last, the enzyme diacylglycerol O-acyltransferase synthesizes triacylglycerol from diacylglycerol and a fatty acyl-CoA.

## Reactions among these elements
1. Dihydroxyacetone phosphate + NADH => Glycerol 3-phosphate + NAD; enzyme: Glycerol-3-phosphate dehydrogenase [NAD(+)], cytoplasmic (GPD1)
2. Isotetracosanoyl-CoA + Glycerol 3-phosphate => Coenzyme A + LysoPA(i-24:0/0:0); enzyme: Glycerol-3-phosphate acyltransferase (GNPAT)
3. LysoPA(i-24:0/0:0) + Isoeicosanoyl-CoA => Coenzyme A + PA(i-24:0/i-20:0); enzyme: 1-Acyl-sn-glycerol-3-phosphate acyltransferase
4. PA(i-24:0/i-20:0) + Water => DG(i-24:0/i-20:0/0:0) + Phosphate; enzyme: Phosphatidate phosphatase
5. DG(i-24:0/i-20:0/0:0) + Isohexadecanoyl-CoA => TG(i-24:0/i-20:0/i-16:0) + Coenzyme A; enzyme: Diacylglycerol O-acyltransferase

## Proteins
Glycerol-3-phosphate dehydrogenase [NAD(+)], cytoplasmic (GPD1, Q5EA88)

## Metabolites
Coenzyme A; DG(i-24:0/i-20:0/0:0); Dihydroxyacetone phosphate; Glycerol 3-phosphate; Hydrogen Ion; Isoeicosanoyl-CoA; Isohexadecanoyl-CoA; Isotetracosanoyl-CoA; LysoPA(i-24:0/0:0); NAD; NADH; PA(i-24:0/i-20:0); Phosphate; TG(i-24:0/i-20:0/i-16:0); Water

Pathway: De Novo Triacylglycerol Biosynthesis TG(i-24:0/i-20:0/i-16:0) (PW168012)